One subsystem of Tdel_harm (saranicolesousa/S4WC), a genome-scale metabolic model of an organism or community that the file does not name: 10 reactions and 17 genes.
The model file names no subsystems; reactions are grouped by the subsystem or pathway that their identifiers have in BiGG, VMH, KEGG or MetaCyc, so a group may be only a fragment of its pathway.

- dihydroxyacetone + H+ + NADPH(4-) -> glycerol + NADP(3-) in the cytosol. glycerol:NADP+ 2-oxidoreductase (glycerone-forming) (1.1.1.156), encoded by CCE92434 or CCE91607. KEGG R01039.
- D-glyceraldehyde + H+ + NADPH(4-) -> glycerol + NADP(3-) in the cytosol. glycerol:NADP+ oxidoreductase (1.1.1.2|1.1.1.21|1.1.1.72|1.1.1.372), encoded by CCE93041 or CCE92266. KEGG R01041.
- D-glyceraldehyde + H2O + NAD(1-) -> D-glycerate + 2 H+ + NADH(2-) in the cytosol. D-Glyceraldehyde:NAD+ oxidoreductase (1.2.1.3), encoded by CCE89546 or CCE94304 or CCE94042. KEGG R01752.
- acyl-CoA + sn-glycerol 3-phosphate(2-) + 2 H+ -> 1-acyl-sn-glycerol 3-phosphate + coenzyme A(4-) in the cytosol. acyl-CoA:sn-glycerol-3-phosphate 1-O-acyltransferase (2.3.1.15), encoded by CCE90404 or CCE93062. KEGG R00851.
- 1-acyl-sn-glycerol 3-phosphate + acyl-CoA -> coenzyme A(4-) + 2 H+ + phosphatidate in the cytosol. acyl-CoA:1-acyl-sn-glycerol-3-phosphate 2-O-acyltransferase (2.3.1.51), encoded by CCE90361. KEGG R02241.
- acyl-CoA + 2-monoglyceride + 2 H+ -> 1,2-diacyl-sn-glycerol + coenzyme A(4-) in the cytosol. acyl-CoA:2-acylglycerol O-acyltransferase (2.3.1.22), encoded by CCE89953. KEGG R03755.
- ATP(4-) + dihydroxyacetone -> ADP(3-) + glycerone phosphate + H+ in the cytosol. ATP:glycerone phosphotransferase (2.7.1.29), encoded by CCE90907 or CCE91668. KEGG R01011.
- ATP(4-) + glycerol -> ADP(3-) + sn-glycerol 3-phosphate(2-) + H+ in the mitochondrion. ATP:glycerol 3-phosphotransferase (2.7.1.30), encoded by CCE93549. KEGG R00847.
- 1-acylglycerol + H2O -> fatty acid + glycerol in the cytosol. 1-acylglycerol acylhydrolase (3.1.1.23), encoded by CCE89599. KEGG R01351.
- sn-glycerol 3-phosphate(2-) + H2O -> glycerol + phosphate in the cytosol. sn-glycerol-3-phosphate phosphohydrolase (3.1.3.21), encoded by CCE94059 or CCE92082. KEGG R00841.

Genes: CCE92434, CCE91607, CCE93041, CCE92266, CCE89546, CCE94304, CCE94042, CCE90404, CCE93062, CCE89953, CCE90361, CCE90907, CCE91668, CCE93549, CCE89599, CCE94059, CCE92082

Subsystem: Glycerolipid metabolism